hypusine biosynthesis in an organism or community that the file does not name
Subsystem of Prokaryote_Universal (emmamglass/reconstructor), a genome-scale metabolic model of an organism or community that the file does not name. It holds 6 reactions.
The model file names no subsystems; reactions are grouped by the subsystem or pathway that their identifiers have in BiGG, VMH, KEGG or MetaCyc, so a group may be only a fragment of its pathway.

- NAD + Spermidine <-> NADH + H+ + Dehydrospermidine in the cytosol. Spermidine:Nad+ Oxidoreductase (EC 2.5.1.46), no gene assigned.
- Dehydrospermidine + Protein-L-lysine <-> 1,3-Propanediamine + N-4-aminobutylidene-enzyme-lysine in the cytosol. RXN-13415, no gene assigned.
- Dehydrospermidine + 3-methylcrotonoyl-CoA-carboxylase-lysine <-> 1,3-Propanediamine + N-4-aminobutylidene-enzyme-lysine in the cytosol. rxn42141_c, no gene assigned.
- EIF5A-LYSINE + N-4-aminobutylidene-enzyme-lysine <-> N-4-aminobutylidene-eIF5A-lysine + Protein-L-lysine in the cytosol. RXN-13416, no gene assigned.
- NADH + H+ + N-4-aminobutylidene-eIF5A-lysine <-> NAD + CPD-9973 in the cytosol. RXN-13417, no gene assigned.
- EIF5A-LYSINE + N-4-aminobutylidene-enzyme-lysine <-> 3-methylcrotonoyl-CoA-carboxylase-lysine + N-4-aminobutylidene-eIF5A-lysine in the cytosol. rxn41461_c, no gene assigned.